Mannan Metabolism in Rhizobium leguminosarum bv trifolii WSM2304
Subsystem of EMBL GEMs Rhizobium leguminosarum bv trifolii WSM2304, a genome-scale metabolic model of Rhizobium leguminosarum bv trifolii WSM2304. It holds 3 reactions and 1 gene.
The model file names no subsystems; reactions are grouped by the subsystem or pathway that their identifiers have in BiGG, VMH, KEGG or MetaCyc, so a group may be only a fragment of its pathway.

1. Mannase (MANA3)
   H2O + Mannotetraose -> D-Mannose + Mannotriose (beta-1,4)  (cytosol)
   Genes: WP_012557941.1

2. Mannase (MANA2)
   H2O + Mannotriose (beta-1,4) -> D-Mannose + Mannobiose (beta-1,4)  (cytosol)
   Genes: WP_012557941.1

3. Mannase (MANA1)
   H2O + Mannobiose (beta-1,4) -> 2 D-Mannose  (cytosol)
   Genes: WP_012557941.1